Parabacteroides distasonis ATCC 8503 (maitevs/proyecto_redes): Porphyrin and chlorophyll metabolism
Organism: Parabacteroides distasonis ATCC 8503
8 reactions and 10 genes.
The model file names no subsystems; reactions are grouped by the subsystem or pathway that their identifiers have in BiGG, VMH, KEGG or MetaCyc, so a group may be only a fragment of its pathway.

- ATP-energy + Cob(I)yrinate a,c diamide + H+ -> Adenosyl cobyrinate diamide + Triphosphate(5-) in the cytosol. Cob(I)yrinic acid a,c-diamide adenosyltransferase (EC 2.5.1.17), encoded by 435591.13.1219_31.peg or 435591.13.3287_31.peg.
- S-Adenosyl-L-methionine + Precorrin 3B -> S-Adenosyl-L-homocysteine + 3 H+ + Precorrin 4 in the cytosol. Precorrin-3B C17-methyltransferase (EC 2.1.1.131), encoded by 435591.13.1054_9.peg or 435591.13.1056_9_24.peg.
- S-Adenosyl-L-methionine + Precorrin 4 -> S-Adenosyl-L-homocysteine + H+ + Precorrin 5 in the cytosol. Precorrin-4 C11-methyltransferase (EC 2.1.1.133), encoded by 435591.13.1054_9.peg.
- S-Adenosyl-L-methionine + Dihydrosirohydrochlorin -> S-Adenosyl-L-homocysteine + Precorrin 3 A in the cytosol. Precorrin-2 C20-methyltransferase (EC 2.1.1.130), encoded by 435591.13.1001.peg.
- H+ + NADPH + Precorrin 6A -> NADP+ + Precorrin 6B in the cytosol. Precorrin-6A reductase (EC 1.3.1.54), encoded by 435591.13.1053_15_13.peg.
- 2 S-Adenosyl-L-methionine + Precorrin 6B -> 2 S-Adenosyl-L-homocysteine + CO2 + 2 H+ + Precorrin 8 in the cytosol. Precorrin-6Y C5,15-methyltransferase (decarboxylating) (EC 2.1.1.132), encoded by 435591.13.1055_21_17.peg.
- 2 ATP-energy + 2 L-glutamine + H2O + Hydrogenobyrinate -> 2 ADP + 2 L-glutamate + H+ + Hydrogenobyrinate a,c diamide + Diphosphate in the cytosol. Hydrogenobyrinate  <=> Hydrogenobyrinate a,c diamide, encoded by 435591.13.794_27.peg.
- 4 Fe2+ + 4 H+ + O2 -> 4 Fe3+ + 2 H2O in the cytosol. Ferroxidase (EC 1.16.3.1), encoded by 435591.18.peg.618 or 435591.18.peg.621.

Genes: 435591.13.1219_31.peg, 435591.13.3287_31.peg, 435591.13.1054_9.peg, 435591.13.1056_9_24.peg, 435591.13.1001.peg, 435591.13.1053_15_13.peg, 435591.13.1055_21_17.peg, 435591.13.794_27.peg, 435591.18.peg.618, 435591.18.peg.621